Fatty acid biosynthesis - Geothrix sp. L227-G1
KEGG pathway get00061
Organism: Geothrix sp. L227-G1 (Prokaryotes > Bacteria > Acidobacteriota > Geothrix)
Genes are placed on KEGG's reference pathway by orthology. The organism may not use every step.
Only part of this genome's gene assignments is listed here.
Class: Metabolism > Lipid metabolism

Fatty acid biosynthesis, elongation (module M00083, complete in this genome):
1) Acetyl-[acyl-carrier protein] + Malonyl-[acyl-carrier protein] => Acetoacetyl-[acp]. Reaction R04355.
2) Acetoacetyl-[acp] <=> (3R)-3-Hydroxybutanoyl-[acyl-carrier protein]. (3R)-3-Hydroxybutanoyl-[acyl-carrier protein] + NADP+ <=> Acetoacetyl-[acp] + NADPH + H+ (R04533, EC 1.1.1.100). Catalysed by 3-oxoacyl-[acyl-carrier protein] reductase: QOZ81_000610.
3) (3R)-3-Hydroxybutanoyl-[acyl-carrier protein] <=> But-2-enoyl-[acyl-carrier protein]. (3R)-3-Hydroxybutanoyl-[acyl-carrier protein] <=> But-2-enoyl-[acyl-carrier protein] + H2O (R04428, EC 4.2.1.59). Catalysed by 3-hydroxyacyl-[acyl-carrier-protein] dehydratase: fabZ (QOZ81_000357).
4) But-2-enoyl-[acyl-carrier protein] <=> Butyryl-[acp]. Reaction R04429 or R04430.
5) Butyryl-[acp] + Malonyl-[acyl-carrier protein] => 3-Oxohexanoyl-[acp]. Reaction R04952.
6) 3-Oxohexanoyl-[acp] <=> (3R)-3-Hydroxyhexanoyl-[acyl-carrier protein]. (3R)-3-Hydroxyhexanoyl-[acyl-carrier protein] + NADP+ <=> 3-Oxohexanoyl-[acp] + NADPH + H+ (R04953, EC 1.1.1.100). Catalysed by 3-oxoacyl-[acyl-carrier protein] reductase: QOZ81_000610.
7) (3R)-3-Hydroxyhexanoyl-[acyl-carrier protein] <=> trans-Hex-2-enoyl-[acp]. (3R)-3-Hydroxyhexanoyl-[acyl-carrier protein] <=> trans-Hex-2-enoyl-[acp] + H2O (R04954, EC 4.2.1.59). Catalysed by 3-hydroxyacyl-[acyl-carrier-protein] dehydratase: fabZ.
8) trans-Hex-2-enoyl-[acp] <=> Hexanoyl-[acp]. Reaction R04955 or R04956.
9) Hexanoyl-[acp] + Malonyl-[acyl-carrier protein] => 3-Oxooctanoyl-[acp]. Reaction R04957.
10) 3-Oxooctanoyl-[acp] <=> (3R)-3-Hydroxyoctanoyl-[acyl-carrier protein]. (3R)-3-Hydroxyoctanoyl-[acyl-carrier protein] + NADP+ <=> 3-Oxooctanoyl-[acp] + NADPH + H+ (R04536, EC 1.1.1.100). Catalysed by 3-oxoacyl-[acyl-carrier protein] reductase: QOZ81_000610.
11) (3R)-3-Hydroxyoctanoyl-[acyl-carrier protein] <=> trans-Oct-2-enoyl-[acp]. (3R)-3-Hydroxyoctanoyl-[acyl-carrier protein] <=> trans-Oct-2-enoyl-[acp] + H2O (R04537, EC 4.2.1.59). Catalysed by 3-hydroxyacyl-[acyl-carrier-protein] dehydratase: fabZ.
12) trans-Oct-2-enoyl-[acp] <=> Octanoyl-[acp]. Reaction R04958 or R04959.
13) Octanoyl-[acp] + Malonyl-[acyl-carrier protein] => 3-Oxodecanoyl-[acp]. Reaction R04960.
14) 3-Oxodecanoyl-[acp] <=> (3R)-3-Hydroxydecanoyl-[acyl-carrier protein]. (3R)-3-Hydroxydecanoyl-[acyl-carrier protein] + NADP+ <=> 3-Oxodecanoyl-[acp] + NADPH (R04534, EC 1.1.1.100). Catalysed by 3-oxoacyl-[acyl-carrier protein] reductase: QOZ81_000610.
15) (3R)-3-Hydroxydecanoyl-[acyl-carrier protein] <=> trans-Dec-2-enoyl-[acp]. (3R)-3-Hydroxydecanoyl-[acyl-carrier protein] <=> trans-Dec-2-enoyl-[acp] + H2O (R04535, EC 4.2.1.59). Catalysed by 3-hydroxyacyl-[acyl-carrier-protein] dehydratase: fabZ.
16) trans-Dec-2-enoyl-[acp] <=> Decanoyl-[acp]. Reaction R04961 or R04962.
17) Decanoyl-[acp] + Malonyl-[acyl-carrier protein] => 3-Oxododecanoyl-[acp]. Reaction R04963.
18) 3-Oxododecanoyl-[acp] <=> (3R)-3-Hydroxydodecanoyl-[acyl-carrier protein]. (3R)-3-Hydroxydodecanoyl-[acyl-carrier protein] + NADP+ <=> 3-Oxododecanoyl-[acp] + NADPH + H+ (R04964, EC 1.1.1.100). Catalysed by 3-oxoacyl-[acyl-carrier protein] reductase: QOZ81_000610.
19) (3R)-3-Hydroxydodecanoyl-[acyl-carrier protein] <=> trans-Dodec-2-enoyl-[acp]. (3R)-3-Hydroxydodecanoyl-[acyl-carrier protein] <=> trans-Dodec-2-enoyl-[acp] + H2O (R04965, EC 4.2.1.59). Catalysed by 3-hydroxyacyl-[acyl-carrier-protein] dehydratase: fabZ.
20) trans-Dodec-2-enoyl-[acp] <=> Dodecanoyl-[acyl-carrier protein]. Reaction R04724 or R04725.
21) Dodecanoyl-[acyl-carrier protein] + Malonyl-[acyl-carrier protein] => 3-Oxotetradecanoyl-[acp]. Reaction R04726.
22) 3-Oxotetradecanoyl-[acp] <=> (3R)-3-Hydroxytetradecanoyl-[acyl-carrier protein]. (3R)-3-Hydroxytetradecanoyl-[acyl-carrier protein] + NADP+ <=> 3-Oxotetradecanoyl-[acp] + NADPH + H+ (R04566, EC 1.1.1.100). Catalysed by 3-oxoacyl-[acyl-carrier protein] reductase: QOZ81_000610.
23) (3R)-3-Hydroxytetradecanoyl-[acyl-carrier protein] <=> trans-Tetradec-2-enoyl-[acp]. (3R)-3-Hydroxytetradecanoyl-[acyl-carrier protein] <=> trans-Tetradec-2-enoyl-[acp] + H2O (R04568, EC 4.2.1.59). Catalysed by 3-hydroxyacyl-[acyl-carrier-protein] dehydratase: fabZ.
24) trans-Tetradec-2-enoyl-[acp] <=> Tetradecanoyl-[acp]. Reaction R04966 or R04967.
25) Tetradecanoyl-[acp] + Malonyl-[acyl-carrier protein] => 3-Oxohexadecanoyl-[acp]. Reaction R04968.
26) 3-Oxohexadecanoyl-[acp] <=> (3R)-3-Hydroxypalmitoyl-[acyl-carrier protein]. (3R)-3-Hydroxypalmitoyl-[acyl-carrier protein] + NADP+ <=> 3-Oxohexadecanoyl-[acp] + NADPH + H+ (R04543, EC 1.1.1.100). Catalysed by 3-oxoacyl-[acyl-carrier protein] reductase: QOZ81_000610.
27) (3R)-3-Hydroxypalmitoyl-[acyl-carrier protein] <=> trans-Hexadec-2-enoyl-[acp]. (3R)-3-Hydroxypalmitoyl-[acyl-carrier protein] <=> trans-Hexadec-2-enoyl-[acp] + H2O (R04544, EC 4.2.1.59). Catalysed by 3-hydroxyacyl-[acyl-carrier-protein] dehydratase: fabZ.
28) trans-Hexadec-2-enoyl-[acp] <=> Hexadecanoyl-[acp]. Reaction R04969 or R04970.

Further reactions:
* Acetyl-CoA <=> Malonyl-CoA. ATP + Acetyl-CoA + HCO3- <=> ADP + Orthophosphate + Malonyl-CoA (R00742, EC 6.4.1.2). Catalysed by acetyl-CoA carboxylase carboxyl transferase subunit beta: accD (QOZ81_000112).
* Malonyl-CoA => Malonyl-[acyl-carrier protein]. Malonyl-CoA + Acyl-carrier protein <=> CoA + Malonyl-[acyl-carrier protein] (R01626, EC 2.3.1.39). Catalysed by [acyl-carrier-protein] S-malonyltransferase: fabD (QOZ81_002387).
* 3-Oxoacyl-[acyl-carrier protein] <=> (3R)-3-Hydroxyacyl-[acyl-carrier protein]. (3R)-3-Hydroxyacyl-[acyl-carrier protein] + NADP+ <=> 3-Oxoacyl-[acyl-carrier protein] + NADPH + H+ (R02767, EC 1.1.1.100). Catalysed by 3-oxoacyl-[acyl-carrier protein] reductase: QOZ81_000610.
* (3R)-3-Hydroxyacyl-[acyl-carrier protein] <=> trans-2,3-Dehydroacyl-[acyl-carrier protein]. (3R)-3-Hydroxyacyl-[acyl-carrier protein] <=> trans-2,3-Dehydroacyl-[acyl-carrier protein] + H2O (R10208, EC 4.2.1.59). Catalysed by 3-hydroxyacyl-[acyl-carrier-protein] dehydratase: fabZ.
* 3-Oxostearoyl-[acp] <=> (3R)-3-Hydroxyoctadecanoyl-[acyl-carrier protein]. 3-Oxostearoyl-[acp] + NADPH + H+ <=> (3R)-3-Hydroxyoctadecanoyl-[acyl-carrier protein] + NADP+ (R07763, EC 1.1.1.100). Catalysed by 3-oxoacyl-[acyl-carrier protein] reductase: QOZ81_000610.
* (3R)-3-Hydroxyoctadecanoyl-[acyl-carrier protein] <=> (2E)-Octadecenoyl-[acp]. (3R)-3-Hydroxyoctadecanoyl-[acyl-carrier protein] <=> (2E)-Octadecenoyl-[acp] + H2O (R07764, EC 2.3.1.-, 4.2.1.-). Catalysed by 3-hydroxyacyl-[acyl-carrier-protein] dehydratase: fabZ.

Modules complete in this genome:
* Fatty acid biosynthesis, elongation (M00083)
